One subsystem of Nostoc-punctiforme (paromita98/RECONSTRUCTION-OF-GENOME-SCALE-METABOLIC-MODEL), a genome-scale metabolic model of Nostoc punctiforme: 6 reactions and 1 gene.

1. 5-Methylthio-5-deoxy-D-ribose-1-phosphate ketol-isomerase, EC 5.3.1.23
   methylthioribose-1-phosphate <=> methylthioribulose-1-phosphate  (cytosol)
   Genes: NC_010628_1_6761711_6762769
   KEGG R04420; MetaNetX MNXR101759

2. S-Methyl-5-thio-D-ribulose-1-phosphate hydro-lyase, EC 4.2.1.109
   methylthioribulose-1-phosphate => H2O + 2,3-diketo5-methylthio-1-phosphopentane  (cytosol)
   MetaNetX MNXR101445

3. 2,3-diketo-5-methylthiopentyl-1-phosphate keto---enol-isomerase, EC 5.3.2.5
   2-Hydroxy-3-keto-5-methylthiopentenyl-1-phosphate => 2,3-diketo5-methylthio-1-phosphopentane  (cytosol)
   MetaNetX MNXR94731

4. 2-hydroxy-5-(methylthio)-3-oxopent-1-enyl phosphate phosphohydrolase, EC 3.1.3.87
   H2O + 2-Hydroxy-3-keto-5-methylthiopentenyl-1-phosphate => Phosphate + 1,2-dihydroxy-3-keto-5-methylthiopentene  (cytosol)
   KEGG R07394; MetaNetX MNXR94815

5. 1,2-dihydroxy-5-(methylthio)pent-1-en-3-one:oxygen oxidoreductase (formate-forming), EC 1.13.11.54
   O2 + 1,2-dihydroxy-3-keto-5-methylthiopentene => 2 H+ + Formate + 4-methylthio 2-oxobutyrate  (cytosol)
   KEGG R07364; MetaNetX MNXR95227

6. S-methyl-5-thioribose-1-phosphate isomerase, EC 5.3.1.23
   5-Deoxyribose-1-phosphate <=> 5-deoxy-D-ribulose-1-phosphate-c0  (cytosol)
   Genes: NC_010628_1_6761711_6762769

Subsystem: S-methyl-5-thio-alpha-D-ribose 1-phosphate degradation I